# Selenocompound metabolism - Salmonella enterica subsp. enterica serovar Cubana
KEGG pathway seec00450
Organism: Salmonella enterica subsp. enterica serovar Cubana (Prokaryotes > Bacteria > Enterobacteria > Salmonella)
Derived from the reference map by orthology, which does not show that the pathway is active here.
Class: Metabolism > Metabolism of other amino acids

Reactions:
- L-Selenocysteine => L-Alanine + Hydrogen selenide. L-Selenocysteine + Reduced acceptor <=> Hydrogen selenide + L-Alanine + Acceptor (R03599, EC 4.4.1.16). Catalysed by cysteine desulfurase / selenocysteine lyase: CFSAN002050_13250.
- Hydrogen selenide => Selenophosphoric acid. ATP + Hydrogen selenide + H2O <=> AMP + Selenophosphoric acid + Orthophosphate (R03595, EC 2.7.9.3). Catalysed by selenide, water dikinase: CFSAN002050_12885.
- L-Seryl-tRNA(Sec) + Selenophosphoric acid => L-Selenocysteinyl-tRNA(Sec). L-Seryl-tRNA(Sec) + Selenophosphoric acid <=> L-Selenocysteinyl-tRNA(Sec) + Orthophosphate (R08219, EC 2.9.1.1). Catalysed by L-seryl-tRNA(Ser) seleniumtransferase: CFSAN002050_25385, CFSAN002050_05635.
- Selenate => Adenylyl selenate. ATP + Selenate <=> Diphosphate + Adenylyl selenate (R04929, EC 2.7.7.4). Catalysed by sulfate adenylyltransferase subunit 1: cysN (CFSAN002050_20985); sulfate adenylyltransferase subunit 2: CFSAN002050_20990.
- L-Selenocysteine => L-Selenocystathionine. O-Phosphorylhomoserine + L-Selenocysteine <=> L-Selenocystathionine + Orthophosphate (R04944, EC 2.5.1.48). Catalysed by cystathionine gamma-synthase: CFSAN002050_03340.
- L-Selenocystathionine => Selenohomocysteine. L-Selenocystathionine + H2O <=> Selenohomocysteine + Ammonia + Pyruvate (R04941, EC 4.4.1.13). Catalysed by cysteine-S-conjugate beta-lyase: CFSAN002050_14820, CFSAN002050_22750; cysteine-S-conjugate beta-lyase: CFSAN002050_14180.
- Selenohomocysteine => L-Selenomethionine. Selenohomocysteine + 5-Methyltetrahydropteroyltri-L-glutamate <=> L-Selenomethionine + Tetrahydropteroyltri-L-glutamate (R09365, EC 2.1.1.13, 2.1.1.14). Catalysed by 5-methyltetrahydrofolate--homocysteine methyltransferase: metH (CFSAN002050_03760); 5-methyltetrahydropteroyltriglutamate--homocysteine methyltransferase: CFSAN002050_02705.
- L-Selenomethionine => Selenomethionyl-tRNA(Met). ATP + L-Selenomethionine + tRNA(Met) <=> AMP + Diphosphate + Selenomethionyl-tRNA(Met) (R04773, EC 6.1.1.10). Catalysed by methionyl-tRNA synthetase: metG (CFSAN002050_17770).
- L-Selenocysteine => L-Selenocystathionine. O-Succinyl-L-homoserine + L-Selenocysteine <=> L-Selenocystathionine + Succinate (R04946, EC 2.5.1.48). Catalysed by cystathionine gamma-synthase: CFSAN002050_03340.
- Selenate => Selenite. Selenite + H2O + Ferricytochrome c <=> Selenate + Ferrocytochrome c (R07229, EC 1.97.1.9). Catalysed by Tat-targeted selenate reductase subunit YnfF: CFSAN002050_13895.
- Selenite => Hydrogen selenide. Hydrogen selenide + 3 NADP+ + 3 H2O <=> Selenite + 3 NADPH + 5 H+ (R03596, EC 1.8.1.9). Catalysed by thioredoxin reductase (NADPH): CFSAN002050_11140.
- Methylselenic acid => Methaneselenol. 2 NADPH + 2 H+ + Methylselenic acid <=> 2 NADP+ + 2 H2O + Methaneselenol (R09372, EC 1.8.1.9). Catalysed by thioredoxin reductase (NADPH): CFSAN002050_11140.
